Cardiolipin Biosynthesis CL(i-12:0/i-24:0/i-22:0/i-14:0) (SMP0054910, PW055818)

Organism: Homo sapiens
Category: Disease

Summary:
Cardiolipin (CL) is an important component of the inner mitochondrial membrane where it constitutes about 20% of the total lipid composition. It is essential for the optimal function of numerous enzymes that are involved in mitochondrial energy metabolism. (Wikipedia) Cardiolipin biosynthesis occurs mainly in the mitochondria, but there also exists an alternative synthesis route for CDP-diacylglycerol that takes place in the endoplasmic reticulum. This second route may supplement this pathway. All membrane-localized enzymes are coloured dark green in the image. First, dihydroxyacetone phosphate (or glycerone phosphate) from glycolysis is used by the cytosolic enzyme glycerol-3-phosphate dehydrogenase [NAD(+)] to synthesize sn-glycerol 3-phosphate. Second, the mitochondrial outer membrane enzyme glycerol-3-phosphate acyltransferase esterifies an acyl-group to the sn-1 position of sn-glycerol 3-phosphate to form 1-acyl-sn-glycerol 3-phosphate (lysophosphatidic acid or LPA). Third, the enzyme 1-acyl-sn-glycerol-3-phosphate acyltransferase converts LPA into phosphatidic acid (PA or 1,2-diacyl-sn-glycerol 3-phosphate) by esterifying an acyl-group to the sn-2 position of the glycerol backbone. PA is then transferred to the inner mitochondrial membrane to continue cardiolipin synthesis. Fourth, magnesium-dependent phosphatidate cytidylyltransferase catalyzes the conversion of PA into CDP-diacylglycerol. Fifth, CDP-diacylglycerol--glycerol-3-phosphate 3-phosphatidyltransferase synthesizes phosphatidylglycerophosphate (PGP). Sixth, phosphatidylglycerophosphatase and protein-tyrosine phosphatase dephosphorylates PGP to form phosphatidylglycerol (PG). Last, cardiolipin synthase catalyzes the synthesis of cardiolipin by transferring a phosphatidyl group from a second CDP-diacylglycerol to PG. It requires a divalent metal cation cofactor. Newly synthesized cardiolipins undergo remodeling, a process carried out by the enzyme tafazzin. A mutated tafazzin gene disrupts this post-synthetic remodeling and causes Barth syndrome (BTHS), an X-linked human disease (PMID: 16973164). BTHS patients seem to lack acyl specificity and consequently, many potential cardiolipin species can exist (PMID: 16226238).

Reactions and transport:
1. NADH + Dihydroxyacetone phosphate + Hydrogen Ion => NAD + Glycerol 3-phosphate; catalyst: Glycerol-3-phosphate dehydrogenase [NAD(+)], cytoplasmic (GPD1)
2. Isododecanoyl-CoA + Glycerol 3-phosphate => Coenzyme A + LPA(i-12:0/0:0); catalyst: Glycerol-3-phosphate acyltransferase 1, mitochondrial (GPAM)
3. LPA(i-12:0/0:0) + Isotetracosanoyl-CoA => Coenzyme A + PA(i-12:0/i-24:0); catalyst: 1-acyl-sn-glycerol-3-phosphate acyltransferase epsilon (AGPAT5)
4. PA(i-12:0/i-24:0) + Cytidine triphosphate => CDP-DG(i-12:0/i-24:0) + Pyrophosphate; catalyst: Phosphatidate cytidylyltransferase 2 (CDS2); EC 2.7.7.41
5. CDP-DG(i-12:0/i-24:0) + Glycerol 3-phosphate => Cytidine monophosphate + PGP(i-12:0/i-24:0); catalyst: CDP-diacylglycerol--glycerol-3-phosphate 3-phosphatidyltransferase, mitochondrial (PGS1); EC 2.7.8.5
6. Water + PGP(i-12:0/i-24:0) => PG(i-12:0/i-24:0) + Phosphate; catalyst: Phosphatidylglycerophosphatase and protein-tyrosine phosphatase 1 (PTPMT1)
7. PG(i-12:0/i-24:0) + CDP-DG(i-22:0/i-14:0) => Cytidine monophosphate + CL(i-12:0/i-24:0/i-22:0/i-14:0); catalyst: Cardiolipin synthase (CRLS1)

Linked pathways:
Glycolysis via Dihydroxyacetone phosphate

Proteins:
Phosphatidate cytidylyltransferase 2 (CDS2, O95674); Cardiolipin synthase (CRLS1, Q9UJA2); CDP-diacylglycerol--glycerol-3-phosphate 3-phosphatidyltransferase, mitochondrial (PGS1, Q32NB8); Glycerol-3-phosphate acyltransferase 1, mitochondrial (GPAM, Q9HCL2); Glycerol-3-phosphate dehydrogenase [NAD(+)], cytoplasmic (GPD1, P21695); Phosphatidylglycerophosphatase and protein-tyrosine phosphatase 1 (PTPMT1, Q8WUK0); 1-acyl-sn-glycerol-3-phosphate acyltransferase epsilon (AGPAT5, Q9NUQ2)

Metabolites:
CDP-DG(i-12:0/i-24:0); CDP-DG(i-22:0/i-14:0); CL(i-12:0/i-24:0/i-22:0/i-14:0); Coenzyme A; Cytidine monophosphate; Cytidine triphosphate; Dihydroxyacetone phosphate; Glycerol 3-phosphate; Hydrogen Ion; Isododecanoyl-CoA; Isotetracosanoyl-CoA; LPA(i-12:0/0:0); NAD; NADH; PA(i-12:0/i-24:0); PG(i-12:0/i-24:0); PGP(i-12:0/i-24:0); Phosphate; Pyrophosphate; Water

References:
PMID 16678169, PMID 21173190, PMID 22409430, PMID 18238778, PMID 16460752, PMID 24549054, PMID 7772607, PMID 14702039, PMID 17974005